Alternate Carbon and Nitrogen source, Amines and Polyamines Metabolism in an organism or community that the file does not name
Subsystem of SRR9274988.asm1 (Gibbons-Lab/2021_microbiome_course_data), a genome-scale metabolic model of an organism or community that the file does not name. It holds 9 reactions and 1 gene.
The model file names no subsystems; reactions are grouped by the subsystem or pathway that their identifiers have in BiGG, VMH, KEGG or MetaCyc, so a group may be only a fragment of its pathway.

1. Creatinase
   Creatine cytosol + H2O => Sarcosine + Urea  (cytosol)

2. Sarcosine oxidase  tetrahydrofolate dependent
   O2 + Sarcosine + 5,6,7,8-Tetrahydrofolate => Glycine + Hydrogen peroxide + 5,10-Methylenetetrahydrofolate  (cytosol)

3. Carnitine 3 dehydrogenase
   L-Carnitine + NAD+ => 3 dehydrocarnitine + H+ + NADH  (cytosol)

4. 3 oxoacid CoA transferase  Succinyl CoA dehydrocarnitine
   3 dehydrocarnitine + Succinyl-CoA => 3 dehydrocarnitine coenzyme A + Succinate  (cytosol)

5. Glycine betaine CoA C acetyltransferase
   CoA + 3 dehydrocarnitine coenzyme A <=> Acetyl-CoA + Glycine betaine coenzyme A  (cytosol)

6. Glycine betaine CoA thioesterase
   Glycine betaine coenzyme A + H2O => CoA + Glycine betaine + H+  (cytosol)

7. Creatinine iminohydrolase
   Creatinine + H2O + H+ => N Methylhydantoin + Ammonium  (cytosol)
   Genes: k141_43_9

8. N methylhydantoinase  ATP hydrolysing
   ATP + 2 H2O + N Methylhydantoin => N Carbamoylsarcosine + ADP + 2 H+ + Phosphate  (cytosol)

9. N carbamoylsarcosine amidohydrolase
   N Carbamoylsarcosine + H2O + 2 H+ => CO2 + Ammonium + Sarcosine  (cytosol)